A KEGG organism pathway
Organism: Herbaspirillum sp. DW155 (Prokaryotes > Bacteria > Betaproteobacteria > Herbaspirillum)
The steps and any description are KEGG's general ones. This genome's genes are matched to them by orthology.

Reactions
Phosphonoacetaldehyde => Acetaldehyde. Phosphonoacetaldehyde + H2O <=> Acetaldehyde + Orthophosphate (R00747, EC 3.11.1.1). Catalysed by phosphonoacetaldehyde hydrolase: HBDW_28020.
N-Monomethyl-2-aminoethylphosphonate => Phosphonoacetaldehyde. N-Monomethyl-2-aminoethylphosphonate + Oxygen + H2O <=> Phosphonoacetaldehyde + Methylamine + Hydrogen peroxide (R13384, EC 1.5.3.27). Catalysed by 2-(methylaminoethyl)phosphonate oxidase: HBDW_21640.
2-Aminoethylphosphonate => Phosphonoacetaldehyde. 2-Aminoethylphosphonate + Oxygen + H2O <=> Phosphonoacetaldehyde + Ammonia + Hydrogen peroxide (R13389, EC 1.5.3.27). Catalysed by 2-(methylaminoethyl)phosphonate oxidase: HBDW_21640.

This pathway is Phosphonate and phosphinate metabolism - Herbaspirillum sp. DW155.
KEGG pathway hew00440
Class: Metabolism > Metabolism of other amino acids
